EhepatopenaeiTH1 (maureencarey/paradigm): Oxidative Phosphorylation
Organism: an organism or community that the file does not name
6 reactions and 8 genes.
The model file names no subsystems; reactions are grouped by the subsystem or pathway that their identifiers have in BiGG, VMH, KEGG or MetaCyc, so a group may be only a fragment of its pathway.

- H+ + Nicotinamide adenine dinucleotide phosphate - reduced + Oxidized thioredoxin -> Nicotinamide adenine dinucleotide phosphate + Reduced thioredoxin in the cytosol. Thioredoxin reductase (NADPH) (EC 1.6.4.5, 1.8.1.9), encoded by EHP00_185-t39_1-p1.
- Glycerol 3-phosphate + Menaquinone 8 -> Dihydroxyacetone phosphate + Menaquinol 8 in the cytosol. Glycerol-3-phosphate dehydrogenase (menaquinone-8), encoded by EHP00_85-t39_1-p1.
- Glycerol 3-phosphate + Ubiquinone-8 -> Dihydroxyacetone phosphate + Ubiquinol-8 in the cytosol. Glycerol-3-phosphate dehydrogenase (ubiquinone-8), encoded by EHP00_85-t39_1-p1.
- ATP [cytosol] + Calcium [extracellular space] + H2O [cytosol] -> ADP [cytosol] + Calcium [cytosol] + H+ [cytosol] + Phosphate [cytosol]. Calcium transport via ABC system (EC 3.6.3.8), encoded by EHP00_1475-t39_1-p1 or EHP00_710-t39_1-p1.
- 2-Demethylmenaquinone 8 + Glycerol 3-phosphate -> 2-Demethylmenaquinol 8 + Dihydroxyacetone phosphate in the cytosol. Glycerol-3-phosphate dehydrogenase (demethylmenaquinone-8) (EC 1.1.99.5), encoded by EHP00_85-t39_1-p1.
- ADP [cytosol] + 4 H+ [extracellular space] + Phosphate [cytosol] -> ATP [cytosol] + H2O [cytosol] + 3 H+ [cytosol]. ATP synthase (four protons for one ATP) (EC 3.6.3.14), encoded by (EHP00_105-t39_1-p1 and EHP00_1197-t39_1-p1 and EHP00_3-t39_1-p1 and EHP00_951-t39_1-p1) or (EHP00_105-t39_1-p1 and EHP00_1197-t39_1-p1 and EHP00_3-t39_1-p1) or (EHP00_105-t39_1-p1 and EHP00_3-t39_1-p1 and EHP00_951-t39_1-p1) or (EHP00_105-t39_1-p1 and EHP00_3-t39_1-p1) or EHP00_105-t39_1-p1.

Genes: EHP00_185-t39_1-p1, EHP00_85-t39_1-p1, EHP00_1475-t39_1-p1, EHP00_710-t39_1-p1, EHP00_105-t39_1-p1, EHP00_1197-t39_1-p1, EHP00_3-t39_1-p1, EHP00_951-t39_1-p1